Helicobacter pylori 26695 (Bhagyasri20/ScRNA_seq): Respiration
Organism: Helicobacter pylori 26695
3 reactions.
The model file names no subsystems; reactions are grouped by the subsystem or pathway that their identifiers have in BiGG, VMH, KEGG or MetaCyc, so a group may be only a fragment of its pathway.

1. ATP synthase (four protons for one ATP), periplasmatic (ATPS4pp)
   ADP [cytosol] + 4 H+ [periplasm] + phosphate [cytosol] => ATP-energy [cytosol] + H2O [cytosol] + 3 H+ [cytosol]
   MetaNetX MNXR153059

2. NADH dehydrogenase (ubiquinone-8 & 3.5 protons), periplasmatic (NADH6pp)
   4.5 H+ [cytosol] + NADH [cytosol] + Ubiquinone-8 [cytosol] => 3.5 H+ [periplasm] + NAD+ [cytosol] + Ubiquinol-8 [cytosol]

3. Cytochrome oxidase, proton pump (Menaquinol), periplasmatic (CYOmqpp)
   4 H+ [cytosol] + Menaquinol 8 [cytosol] + 0.5 O2 [cytosol] => H2O [cytosol] + 4 H+ [periplasm] + Menaquinone 8 [cytosol]